One subsystem of SRR9220474.asm1 (Gibbons-Lab/2021_microbiome_course_data), a genome-scale metabolic model of an organism or community that the file does not name: 3 reactions and 3 genes.
The model file names no subsystems; reactions are grouped by the subsystem or pathway that their identifiers have in BiGG, VMH, KEGG or MetaCyc, so a group may be only a fragment of its pathway.

- 2-(alpha-Hydroxyethyl)thiamine diphosphate + Pyruvate → (S)-2-Acetolactate + Thiamine diphosphate in the cytosol. Acetolactate synthase (step 2), encoded by k141_21_62 or k141_21_63.
- (S)-2-Aceto-2-hydroxybutanoate → (R)-3-Hydroxy-3-methyl-2-oxopentanoate in the cytosol. Ketol-acid reductoisomerase, encoded by k141_7_74.
- (R)-3-Hydroxy-3-methyl-2-oxopentanoate + H+ + NADPH → (R)-2,3-Dihydroxy-3-methylpentanoate + NADP+ in the cytosol. Ketol-acid reductoisomerase, (R)-2,3-Dihydroxy-3-methylpentanoate forming, encoded by k141_7_74.

Genes: k141_21_62, k141_21_63, k141_7_74

Subsystem: Amino acid metabolism: Valine, Leucine and Isoleucine biosynthesis